One subsystem of Lactobacillus rhamnosus strain Lrh43 (Tjmoutinho/Lactobacillus), a genome-scale metabolic model of Lacticaseibacillus rhamnosus: 9 reactions and 13 genes.
The model file names no subsystems; reactions are grouped by the subsystem or pathway that their identifiers have in BiGG, VMH, KEGG or MetaCyc, so a group may be only a fragment of its pathway.

1. Methylthioadenosine methylthioribohydrolase, EC 3.2.2.16, 3.2.2.9
   H2O + 5-Methylthioadenosine <-> Adenine + 5-Methylthio-D-ribose  (cytosol)
   Genes: (47715_._175_._peg_._1002 or 47715_._175_._peg_._1003) and (47715_._175_._peg_._1002 or 47715_._175_._peg_._1003)

2. S-Adenosyl-L-homocysteine homocysteinylribohydrolase, EC 3.2.2.9
   H2O + S-Adenosyl-homocysteine <-> Adenine + S-Ribosylhomocysteine  (cytosol)
   Genes: (47715_._175_._peg_._1002 or 47715_._175_._peg_._1003) and (47715_._175_._peg_._1002 or 47715_._175_._peg_._1003)

3. 5-Methyltetrahydropteroyltri-L-glutamate:L-homocysteine S-methyltransferase, EC 2.1.1.14
   Homocysteine + 5-Methyltetrahydropteroyltri-L-glutamate <-> L-Methionine + Tetrahydropteroyltri-L-glutamate  (cytosol)
   Genes: 47715_._175_._peg_._2541

4. ATP:L-methionine S-adenosyltransferase, EC 2.5.1.6
   H2O + ATP + L-Methionine -> Phosphate + PPi + S-Adenosyl-L-methionine + H+  (cytosol)
   Genes: 47715_._175_._peg_._2456

5. 2-keto-4-methylthiobutyrate transamination, EC 2.6.1.5, 2.6.1.57
   L-Glutamate + 4-methylthio 2-oxobutyrate <-> 2-Oxoglutarate + L-Methionine  (cytosol)
   Genes: 47715_._175_._peg_._319

6. 3-Mercaptolactate:NAD+ oxidoreductase, EC 1.1.1.27
   NAD + 3-Mercaptolactate <-> NADH + H+ + Mercaptopyruvate  (cytosol)
   Genes: 47715_._175_._peg_._1696 or 47715_._175_._peg_._2161 or 47715_._175_._peg_._2891 or 47715_._175_._peg_._593

7. Succinyl-CoA:L-homoserine O-succinyltransferase, EC 2.3.1.46
   Succinyl-CoA + L-Homoserine -> CoA + O-Succinyl-L-homoserine  (cytosol)
   Genes: 47715_._175_._peg_._1019

8. O3-acetyl-L-serine:hydrogen-sulfide 2-amino-2-carboxyethyltransferase, EC 2.5.1.47, 2.5.1.65
   H2S + O-Acetyl-L-serine -> Acetate + L-Cysteine  (cytosol)
   Genes: 47715_._175_._peg_._1018

9. L-Cysteine hydrogen-sulfide-lyase (deaminating; pyruvate-forming), EC 4.1.99.1, 4.4.1.1, 4.4.1.28
   H2O + L-Cysteine -> NH3 + Pyruvate + H+ + H2S  (cytosol)
   Genes: 47715_._175_._peg_._2690 or 47715_._175_._peg_._1284

Subsystem: Cysteine and methionine metabolism